Pentose and glucuronate interconversions in Escherichia coli EC1849
Subsystem of AGORA2 Escherichia coli EC1849, a genome-scale metabolic model of Escherichia coli EC1849, version 2.01. It holds 27 reactions and 43 genes.

- D-ribulose 5-phosphate(2-) <-> D-Arabinose 5-phosphate in the cytosol. arabinose-5-phosphate isomerase (EC 5.3.1.13), encoded by BD85_RS06600 or BD85_RS08345.
- L-arabinitol + NAD+ <-> L-arabinose + H+ + NADH in the cytosol. L-Arabitol:NAD+ 1-oxidoreductase, encoded by WP_001186359.1.
- L-arabinitol + NADP+ <-> L-arabinose + H+ + NADPH in the cytosol. L-arabinitol:NADP oxidoreductase (EC 1.1.1.21), encoded by WP_001186359.1.
- L-arabinose <-> L-Ribulose in the cytosol. L-arabinose isomerase (EC 5.3.1.4), encoded by (WP_000151715.1 or BD85_RS24610) or (BD85_RS15290 or BD85_RS12680 or WP_001170658.1 or BD85_RS12760).
- D-Altronate -> 2-Dehydro-3-deoxy-D-gluconate + H2O in the cytosol. altronate hydrolase (EC 4.2.1.7), encoded by WP_001199352.1 or BD85_RS07105.
- 2-Dehydro-3-deoxy-D-gluconate + ATP -> 2-Dehydro-3-deoxy-D-gluconate 6-phosphate + ADP + H+ in the cytosol. 2-dehydro-3-deoxygluconokinase (EC 2.7.1.178, 2.7.1.45), encoded by BD85_RS04825.
- 2-Dehydro-3-deoxy-D-gluconate + NAD+ <-> 2,5-Diketo-3-deoxy-D-gluconate + H+ + NADH in the cytosol. 2-deoxy-D-gluconate 3-dehydrogenase, encoded by WP_000603526.1 or BD85_RS08350.
- 2-Deoxy-D-gluconate + NAD+ <-> 3-Dehydro-2-deoxy-D-gluconate + H+ + NADH in the cytosol. 2-deoxy-D-gluconate 3-dehydrogenase, encoded by BD85_RS08350 or WP_000603526.1.
- D-ribose <-> D-ribulose in the cytosol. D ribose aldose ketose isomerase, encoded by BD85_RS16855.
- L-Galactono-1,4-lactone + O2 <-> L-ascorbate + Hydrogen peroxide + H+ in the cytosol. L-Galactono-1,4-lactone:oxygen 3-oxidoreductase, encoded by WP_000853959.1.
- gamma-D-Galactonolactone + H2O <-> D-Galactonate + H+ in the cytosol. D-Galactono-1,4-lactone hydroxyacylhydrolase, encoded by WP_000635546.1.
- ATP + D-Galacturonate <-> ADP + D-Galacturonate 1-phosphate in the cytosol. ATP:D-galacturonate 1-phosphotransferase, encoded by WP_001295424.1.
- D-glucuronate <-> D-Fructuronate in the cytosol. glucuronate isomerase (D-glucuronate) (EC 5.3.1.12), encoded by WP_000187445.1 or BD85_RS07100.
- D-Mannonate + NAD+ <-> D-Fructuronate + H+ + NADH in the cytosol. Mannonate oxidoreductase (EC 1.1.1.57), encoded by (BD85_RS00790 or BD85_RS15850) or WP_000208194.1.
- D-Galacturonate <-> D-Tagaturonate in the cytosol. glucuronate isomerase (D-galacturonate) (EC 5.3.1.12), encoded by BD85_RS07100 or WP_000187445.1.
- D-Altronate + NAD+ <-> H+ + NADH + D-Tagaturonate in the cytosol. tagaturonate reductase (EC 1.1.1.58), encoded by BD85_RS15965 or WP_000854633.1.
- 3-keto-L-gulonate-6-phosphate + H+ -> CO2 + L-Xylulose 5-phosphate in the cytosol. 3-keto-L-gulonate 6-phosphate decarboxylase (EC 4.1.1.85), encoded by BD85_RS01280.
- L-Ribulose 5-phosphate <-> L-Xylulose 5-phosphate in the cytosol. L-ribulose-5-phosphate 3-epimerase (EC 5.1.3.22, 5.-.-.-), encoded by 1005544.3.4112_38.peg.
- H+ + (R)-lactaldehyde + NADH <-> (R)-propane-1,2-diol + NAD+ in the cytosol. lacaldehyde reductase (R-propane-1,2-diol forming) (EC 1.1.1.77), encoded by BD85_RS08565 or WP_000013588.1.
- H+ + (R)-lactaldehyde + NADPH <-> (R)-propane-1,2-diol + NADP+ in the cytosol. Lacaldehyde reductase (R-propane-1,2-diol forming), NADPH (EC 1.1.1.21), encoded by WP_001186359.1.
- D-Mannonate -> 2-Dehydro-3-deoxy-D-gluconate + H2O in the cytosol. D-mannonate hydrolyase (EC 4.2.1.8), encoded by BD85_RS00795 or WP_000438581.1.
- ATP + D-ribulose 5-phosphate(2-) <-> ADP + H+ + D-Ribulose 1,5-bisphosphate in the cytosol. ATP:D-ribulose-5-phosphate 1-phosphotransferase (EC 2.7.1.19), encoded by WP_001274677.1 or BD85_RS00455.
- L-Ribulose 5-phosphate <-> D-xylulose 5-phosphate(2-) in the cytosol. L-ribulose-phosphate 4-epimerase (EC 5.1.3.4), encoded by WP_000888654.1 or BD85_RS24615.
- ATP + L-xylulose <-> ADP + H+ + L-Xylulose 1-phosphate in the cytosol. Rhamnulokinase (EC 2.7.1.5), encoded by BD85_RS02830 or WP_000144081.1.
- UDPglucose <-> H2O + UDP-4-dehydro-6-deoxy-D-glucose in the cytosol. UDP-glucose 4,6-hydro-lyase (UDP-4-dehydro-6-deoxy-D-glucose-forming), encoded by BD85_RS00795 or WP_000438581.1.
- H2O + 2 NAD+ + UDPglucose <-> 3 H+ + 2 NADH + UDP-D-glucuronate in the cytosol. UDPglucoseNAD+ oxidoreductase (EC 1.1.1.22), encoded by BD85_RS12775 or WP_000704871.1.
- aldehydo-D-xylose <-> D-xylulose in the cytosol. xylose isomerase (EC 5.3.1.5), encoded by (BD85_RS04595 or WP_001149589.1) or (BD85_RS02210 or WP_000789986.1).